Cardiolipin Biosynthesis CL(20:1(11Z)/18:2(9Z,12Z)/18:1(9Z)/18:1(9Z)) (SMP0071977, PW072993)

Organism: Mus musculus
Category: Metabolite Pathway / Metabolic
Propagated by homology from SMP0029564

Summary:
Cardiolipin (CL) is an important component of the inner mitochondrial membrane where it constitutes about 20% of the total lipid composition. It is essential for the optimal function of numerous enzymes that are involved in mitochondrial energy metabolism (Wikipedia). Cardiolipin biosynthesis occurs mainly in the mitochondria, but there also exists an alternative synthesis route for CDP-diacylglycerol that takes place in the endoplasmic reticulum. This second route may supplement this pathway. All membrane-localized enzymes are coloured dark green in the image. First, dihydroxyacetone phosphate (or glycerone phosphate) from glycolysis is used by the cytosolic enzyme glycerol-3-phosphate dehydrogenase [NAD(+)] to synthesize sn-glycerol 3-phosphate. Second, the mitochondrial outer membrane enzyme glycerol-3-phosphate acyltransferase esterifies an acyl-group to the sn-1 position of sn-glycerol 3-phosphate to form 1-acyl-sn-glycerol 3-phosphate (lysophosphatidic acid or LPA). Third, the enzyme 1-acyl-sn-glycerol-3-phosphate acyltransferase converts LPA into phosphatidic acid (PA or 1,2-diacyl-sn-glycerol 3-phosphate) by esterifying an acyl-group to the sn-2 position of the glycerol backbone. PA is then transferred to the inner mitochondrial membrane to continue cardiolipin synthesis. Fourth, magnesium-dependent phosphatidate cytidylyltransferase catalyzes the conversion of PA into CDP-diacylglycerol. Fifth, CDP-diacylglycerol--glycerol-3-phosphate 3-phosphatidyltransferase synthesizes phosphatidylglycerophosphate (PGP). Sixth, phosphatidylglycerophosphatase and protein-tyrosine phosphatase dephosphorylates PGP to form phosphatidylglycerol (PG). Last, cardiolipin synthase catalyzes the synthesis of cardiolipin by transferring a phosphatidyl group from a second CDP-diacylglycerol to PG. It requires a divalent metal cation cofactor.

Proteins:
Glycerol-3-phosphate acyltransferase 1, mitochondrial (Gpam, Q61586); Phosphatidylglycerophosphatase and protein-tyrosine phosphatase 1 (Ptpmt1, Q66GT5); CDP-diacylglycerol--glycerol-3-phosphate 3-phosphatidyltransferase, mitochondrial (Pgs1, Q8BHF7); Phosphatidate cytidylyltransferase 2 (Cds2, Q99L43); 1-acyl-sn-glycerol-3-phosphate acyltransferase epsilon (Agpat5, Q9D1E8); Cardiolipin synthase (CMP-forming) (Crls1, Q80ZM8); Glycerol-3-phosphate dehydrogenase [NAD(+)], cytoplasmic (Gpd1, P13707)

Metabolites:
CDP-DG(18:1(9Z)/18:1(9Z)); CDP-DG(20:1(11Z)/18:2(9Z,12Z)); CL(20:1(11Z)/18:2(9Z,12Z)/18:1(9Z)/18:1(9Z)); Coenzyme A; Cytidine monophosphate; Cytidine triphosphate; Dihydroxyacetone phosphate; Glycerol 3-phosphate; Gondoyl-CoA; Hydrogen Ion; LPA(20:1(11Z)/0:0); Linoleoyl-CoA; NAD; NADH; PA(20:1(11Z)/18:2(9Z,12Z)); PG(20:1(11Z)/18:2(9Z,12Z)); PGP(20:1(11Z)/18:2(9Z,12Z)); Phosphate; Pyrophosphate; Water

Reactions:
1. NADH + Dihydroxyacetone phosphate + Hydrogen Ion => NAD + Glycerol 3-phosphate; enzyme: Glycerol-3-phosphate dehydrogenase [NAD(+)], cytoplasmic (Gpd1)
2. Gondoyl-CoA + Glycerol 3-phosphate => Coenzyme A + LPA(20:1(11Z)/0:0); enzyme: Glycerol-3-phosphate acyltransferase 1, mitochondrial (Gpam)
3. Linoleoyl-CoA + LPA(20:1(11Z)/0:0) => Coenzyme A + PA(20:1(11Z)/18:2(9Z,12Z)); enzyme: 1-acyl-sn-glycerol-3-phosphate acyltransferase epsilon (Agpat5)
4. Transport: PA(20:1(11Z)/18:2(9Z,12Z)) [Mitochondrial Outer Membrane] => PA(20:1(11Z)/18:2(9Z,12Z)) [Mitochondrial Inner Membrane]
5. Cytidine triphosphate + PA(20:1(11Z)/18:2(9Z,12Z)) => CDP-DG(20:1(11Z)/18:2(9Z,12Z)) + Pyrophosphate; enzyme: Phosphatidate cytidylyltransferase 2 (Cds2); EC 2.7.7.41
6. CDP-DG(20:1(11Z)/18:2(9Z,12Z)) + Glycerol 3-phosphate => Cytidine monophosphate + PGP(20:1(11Z)/18:2(9Z,12Z)); enzyme: CDP-diacylglycerol--glycerol-3-phosphate 3-phosphatidyltransferase, mitochondrial (Pgs1); EC 2.7.8.5
7. Water + PGP(20:1(11Z)/18:2(9Z,12Z)) => PG(20:1(11Z)/18:2(9Z,12Z)) + Phosphate; enzyme: Phosphatidylglycerophosphatase and protein-tyrosine phosphatase 1 (Ptpmt1)
8. CDP-DG(18:1(9Z)/18:1(9Z)) + PG(20:1(11Z)/18:2(9Z,12Z)) => Cytidine monophosphate + CL(20:1(11Z)/18:2(9Z,12Z)/18:1(9Z)/18:1(9Z)); enzyme: Cardiolipin synthase (CMP-forming) (Crls1)

Linked pathways:
Glycolysis via Dihydroxyacetone phosphate

References:
PMID 22409430